Folate biosynthesis in Leptospira interrogans
Subsystem of 173.210 (emmamglass/PATHGENN), a genome-scale metabolic model of Leptospira interrogans. It holds 15 reactions and 12 genes.
The model file names no subsystems; reactions are grouped by the subsystem or pathway that their identifiers have in BiGG, VMH, KEGG or MetaCyc, so a group may be only a fragment of its pathway.
Gene identifiers with a prefix, such as lil:LA_3959, appear to be sequence matches in KEGG and can belong to other species.

1. 2-amino-4-hydroxy-6-hydroxymethyldihydropteridine diphosphokinase (rxn30396_c), EC 2.7.6.3
   6-hydroxymethyl dihydropterin + ATP ⇌ 2-Amino-4-hydroxy-6-hydroxymethyl-7-8-dihydropteridinediphosphate + AMP + 2 H+  (cytosol)
   Genes: lil:LA_3959 or csy:CENSYa_2006

2. (2-amino-4-hydroxy-7,8-dihydropteridin-6-yl)methyl-diphosphate:4-aminobenzoate 2-amino-4-hydroxydihydropteridine-6-methenyltransferase (rxn30380_c), EC 2.5.1.15
   ABEE + 2-Amino-4-hydroxy-6-hydroxymethyl-7-8-dihydropteridinediphosphate → Dihydropteroate + PPi  (cytosol)
   Genes: lil:LA_0057

3. 2-Amino-4-hydroxy-6-hydroxymethyl-7,8-dihydropteridine:4- (rxn30369_c), EC 2.5.1.15
   ABEE + 6-hydroxymethyl dihydropterin ⇌ H2O + Dihydropteroate  (cytosol)
   Genes: lil:LA_0057

4. 7,8-dihydrofolate synthetase (rxn19488_c), EC 6.3.2.12, 6.3.2.17
   ATP + L-Glutamate + Dihydropteroate → ADP + Phosphate + H+ + Dihydrofolate  (cytosol)
   Genes: lil:LA_0637

5. 7-carboxy-7-carbaguanine:ammonia ligase (ADP-forming) (rxn16824_c), EC 6.3.4.20
   2-amino-4-oxo-4,7-dihydro-3H-pyrrolo[2,3-d]pyrimidine-5-carboxylate + ATP + NH3 → 7-Cyano-7-deazaguanine + H2O + ADP + Phosphate + H+  (cytosol)
   Genes: lil:LA_0333

6. Gtp 8,9-Hydrolase (rxn00302_c), EC 3.5.4.16
   H2O + GTP → Formamidopyrimidine nucleoside triphosphate + H+  (cytosol)
   Genes: lil:LA_4255

7. Formamidopyrimidine Nucleoside Triphosphate Amidohydrolase (rxn03419_c), EC 3.5.4.16
   H2O + Formamidopyrimidine nucleoside triphosphate ⇌ Formate + 2,5-Diaminopyrimidine nucleoside triphosphate + H+  (cytosol)
   Genes: lil:LA_4255

8. 2,5-Diaminopyrimidine Nucleoside Triphosphate Mutase (rxn03421_c), EC 3.5.4.16
   2,5-Diaminopyrimidine nucleoside triphosphate ⇌ 2,5-Diamino-6-(5'-triphosphoryl-3',4'-trihydroxy-2'-oxopentyl)- amino-4-oxopyrimidine  (cytosol)
   Genes: lil:LA_4255

9. 2-Amino-4-Hydroxy-6-(Erythro-1,2,3-Trihydroxypropyl) Dihydropteridine Triphosphate Hydrolase (rxn03174_c), EC 3.5.4.16
   2,5-Diamino-6-(5'-triphosphoryl-3',4'-trihydroxy-2'-oxopentyl)- amino-4-oxopyrimidine → 7,8-Dihydroneopterin 3'-triphosphate + H2O  (cytosol)
   Genes: lil:LA_4255

10. 2-Amino-4-Hydroxy-6-(Erythro-1,2,3-Trihydroxypropyl) Dihydropteridine Triphosphate Phosphohydrolase (Alkaline Optimum) (rxn03167_c), EC 3.1.3.1
   3 H2O + 7,8-Dihydroneopterin 3'-triphosphate → Dihydroneopterin + 3 Phosphate + 2 H+  (cytosol)
   Genes: lil:LA_4246 or llm:llmg_1854

11. 2-Amino-4-Hydroxy-6-(Erythro-1,2,3-Trihydroxypropyl) Dihydropteridine Triphosphate Lyase (rxn02986_c), EC 4.2.3.12
   7,8-Dihydroneopterin 3'-triphosphate ⇌ Triphosphate + 6-Pyruvoyltetrahydropterin  (cytosol)
   Genes: lil:LA_2749 or lil:LA_0332

12. 7,8-Dihydroneopterin 3'-Triphosphate Acetaldehyde-Lyase (6-Carboxy-5,6,7,8-Tetrahydropterin And Triphosphate-Forming) (rxn16806_c), EC 4.1.2.50
   H2O + 7,8-Dihydroneopterin 3'-triphosphate ⇌ 2-amino-4-oxo-3,4,5,6,7,8-hexahydropteridine-6-carboxylate + H+ + Acetaldehyde + Triphosphate  (cytosol)
   Genes: lil:LA_2749 or lil:LA_0332

13. Aminodeoxychorismate Synthase (rxn20499_c), EC 2.6.1.85
   L-Glutamine + Chorismate ⇌ ADC + L-Glutamate  (cytosol)
   Genes: lil:LA_0110

14. Aminodeoxychorismate Lyase (rxn19071_c), EC 4.1.3.38
   ADC → ABEE + Pyruvate + H+  (cytosol)
   Genes: lil:LA_0110

15. Molybdenum Cofactor Biosynthesis Protein 1 (rxn24829_c), EC 4.1.99.18
   H2O + GTP → 8-amino-2,12,12-trihydroxy-4,4a,5a,6,9,10,11,11a,12,12a-decahydro-[1,3,2]dioxaphosphinino[4',5':5,6]pyrano[3,2-g]pteridine 2-oxide + PPi + H+  (cytosol)
   Genes: bsto:C0V70_17775